Peptidoglycan biosynthesis in Chlamydia trachomatis IU888
Subsystem of Path2Models BMID000000142165, a genome-scale metabolic model of Chlamydia trachomatis IU888. It holds 13 reactions and 15 genes.
The model assigns no subsystems; reactions are grouped by the KEGG pathway of their KEGG reaction, so a group may be only a fragment of its pathway. Arrows are two-way because the pipeline did not curate directions.

- H(+) + UDP-N-acetylmuramoyl-L-alanyl-D-glutamyl-6-carboxy-L-lysyl-D-alanyl-D-alanine + ADP + phosphate ⇌ UDP-N-acetylmuramoyl-L-alanyl-D-gamma-glutamyl-meso-2,6-diaminoheptanedioate(4-) + ATP + D-alanyl-D-alanine in the intracellular. UDP-N-acetylmuramoyl-L-alanyl-D-glutamyl-meso-2,6-diaminoheptanedioate:D-alanyl-D-alanine ligase(ADP-forming) (EC 6.3.2.10, 6.3.2.15), encoded by BN442_7661 or MetaCyc_GJU4_805_MONOMER. KEGG R04617.
- H(+) + ADP + UDP-N-acetyl-alpha-D-muramoyl-L-alanyl-gamma-D-glutamyl-L-lysyl-D-alanyl-D-alanine + phosphate ⇌ ATP + D-alanyl-D-alanine + UDP-N-acetylmuramoyl-L-alanyl-D-gamma-glutamyl-L-lysine(3-) in the intracellular. UDP-N-acetylmuramoyl-L-alanyl-D-glutamyl-L-lysine:alanyl-D-alanine ligase (ADP-forming) (EC 6.3.2.10), encoded by BN442_7661. KEGG R04573.
- H(+) + D-alanyl-D-alanine + ADP + phosphate ⇌ 2 D-alanine zwitterion + ATP in the intracellular. D-alanine:D-alanine ligase (ADP-forming) (EC 6.3.2.4), encoded by MetaCyc_GJU4_811_MONOMER. KEGG R01150.
- H(+) + UDP-N-acetylmuramoyl-L-alanyl-D-gamma-glutamyl-meso-2,6-diaminoheptanedioate(4-) + ADP + phosphate ⇌ ATP + meso-2,6-diaminopimelic acid dizwitterion + UDP-N-acetylmuramoyl-L-alanyl-D-glutamate(4-) in the intracellular. UDP-N-acetylmuramoyl-L-alanyl-D-glutamate:(L)-meso-2,6-diaminoheptanedioate gamma-ligase (ADP-forming) (EC 6.3.2.13), encoded by BN442_2691 or MetaCyc_GJU4_283_MONOMER. KEGG R02788.
- H(+) + ADP + phosphate + UDP-N-acetylmuramoyl-L-alanyl-D-glutamate(4-) ⇌ UDP-N-acetylmuramoyl-L-alaninate(3-) + ATP + D-glutamate in the intracellular. UDP-N-acetylmuramoyl-L-alanine:D-glutamate ligase(ADP-forming) (EC 6.3.2.9), encoded by BN442_7681 or MetaCyc_GJU4_807_MONOMER. KEGG R02783.
- H(+) + UDP-N-acetylmuramoyl-L-alaninate(3-) + ADP + phosphate ⇌ ATP + L-alanine zwitterion + UDP-N-acetyl-alpha-D-muramate in the intracellular. UDP-N-acetylmuramate:L-alanine ligase (ADP-forming) (EC 6.3.2.8), encoded by MetaCyc_GJU4_811_MONOMER. KEGG R03193.
- H(+) + NADH(2-) + UDP-N-acetyl-3-O-(1-carboxylatovinyl)-alpha-D-glucosamine ⇌ UDP-N-acetyl-alpha-D-muramate + NAD(+) in the intracellular. UDP-N-acetylmuramate:NADP+ oxidoreductase (EC 1.1.1.158), encoded by BN442_8441. KEGG R03191.
- H(+) + UDP-N-acetyl-3-O-(1-carboxylatovinyl)-alpha-D-glucosamine + NADPH ⇌ NADP(+) + UDP-N-acetyl-alpha-D-muramate in the intracellular. UDP-N-acetylmuramate:NADP+ oxidoreductase (EC 1.1.1.158), encoded by BN442_8441 or MetaCyc_GJU4_885_MONOMER. KEGG R03192.
- H(+) + undecaprenyldiphosphonato-N-acetyl-(N-acetylglucosaminyl)muramoyl-L-alanyl-gamma-D-glutamyl-L-lysyl-D-alanyl-D-alanine + UDP ⇌ undecaprenyldiphosphonato-N-acetylmuramoyl-L-alanyl-D-gamma-glutamyl-L-lysyl-D-alanyl-D-alanine + UDP-N-acetyl-alpha-D-glucosamine(2-) in the intracellular. UDP-N-acetyl-D-glucosamine:N-acetyl-alpha-D-muramyl(oyl-L-Ala-gamma-D-Glu-L-Lys-D-Ala-D-Ala)-diphosphoundecaprenol 4-beta-N-acetylglucosaminlytransferase (EC 2.4.1.227), encoded by BN442_7711 or MetaCyc_GJU4_810_MONOMER. KEGG R05662, R06173.
- undecaprenyldiphosphonato-N-acetylmuramoyl-L-alanyl-D-gamma-glutamyl-L-lysyl-D-alanyl-D-alanine + UMP(2-) ⇌ UDP-N-acetyl-alpha-D-muramoyl-L-alanyl-gamma-D-glutamyl-L-lysyl-D-alanyl-D-alanine + ditrans,octacis-undecaprenyl phosphate in the intracellular. UDPMurAc(oyl-L-Ala-D-gamma-Glu-L-Lys-D-Ala-D-Ala):undecaprenyl-phosphate phospho-N-acetylmuramoyl-pentapeptide-transferase (EC 2.7.8.13), encoded by BN442_7671. KEGG R05629.
- UDP-N-acetylmuramoyl-L-alanyl-D-glutamyl-6-carboxy-L-lysyl-D-alanyl-D-alanine + ditrans,octacis-undecaprenyl phosphate ⇌ N-acetylmuramoyl-L-alanyl-D-glutamyl-meso-2,6-diaminopimelyl-D-alanyl-D-alanine-diphosphoundecaprenol + UMP(2-) in the intracellular. UDP-N-acetylmuramoyl-L-alanyl-gamma-D-glutamyl-meso-2,6-diaminopimeloyl-D-alanyl-D-alanine:undecaprenyl-phosphate phospho-N-acetylmuramoyl-pentapeptide-transferase (EC 2.7.8.13), encoded by BN442_7671 or MetaCyc_GJU4_806_MONOMER. KEGG R05630.
- H(+) + N-acetylmuramoyl-L-alanyl-D-glutamyl-meso-2,6-diaminopimelyl-D-alanyl-D-alanine-diphosphoundecaprenyl-N-acetylglucosamine + UDP ⇌ N-acetylmuramoyl-L-alanyl-D-glutamyl-meso-2,6-diaminopimelyl-D-alanyl-D-alanine-diphosphoundecaprenol + UDP-N-acetyl-alpha-D-glucosamine(2-) in the intracellular. UDP-N-acetyl-D-glucosamine:undecaprenyl-diphospho-N-acetylmuramoyl-L-alanyl-gamma-D-glutamyl-meso-2,6-diaminopimeloyl-D-alanyl-D-alanine 4-beta-N-acetylglucosaminlytransferase (EC 2.4.1.227), encoded by BN442_7711 or MetaCyc_GJU4_810_MONOMER. KEGG R05032, R06174.
- UDP-N-acetyl-alpha-D-glucosamine(2-) + phosphoenolpyruvate ⇌ UDP-N-acetyl-3-O-(1-carboxylatovinyl)-alpha-D-glucosamine + phosphate in the intracellular. Phosphoenolpyruvate:UDP-N-acetyl-D-glucosamine 1-carboxyvinyl-transferase (EC 2.5.1.7), encoded by BN442_4621 or MetaCyc_GJU4_482_MONOMER. KEGG R00660.

Genes: BN442_7661, MetaCyc_GJU4_805_MONOMER, BN442_2691, MetaCyc_GJU4_283_MONOMER, BN442_4621, MetaCyc_GJU4_482_MONOMER, BN442_8441, MetaCyc_GJU4_885_MONOMER, BN442_7711, MetaCyc_GJU4_810_MONOMER, BN442_7671, BN442_7681, MetaCyc_GJU4_807_MONOMER, MetaCyc_GJU4_806_MONOMER, MetaCyc_GJU4_811_MONOMER